Cardiolipin Biosynthesis CL(18:1(9Z)/22:5(7Z,10Z,13Z,16Z,19Z)/22:5(4Z,7Z,10Z,13Z,16Z)/20:4(5Z,8Z,11Z,14Z)) (SMP0094689, PW095710)

Organism: Rattus norvegicus
Category: Metabolite Pathway / Metabolic

Description:
Cardiolipin (CL) is an important component of the inner mitochondrial membrane where it constitutes about 20% of the total lipid composition. It is essential for the optimal function of numerous enzymes that are involved in mitochondrial energy metabolism (Wikipedia). Cardiolipin biosynthesis occurs mainly in the mitochondria, but there also exists an alternative synthesis route for CDP-diacylglycerol that takes place in the endoplasmic reticulum. This second route may supplement this pathway. All membrane-localized enzymes are coloured dark green in the image. First, dihydroxyacetone phosphate (or glycerone phosphate) from glycolysis is used by the cytosolic enzyme glycerol-3-phosphate dehydrogenase [NAD(+)] to synthesize sn-glycerol 3-phosphate. Second, the mitochondrial outer membrane enzyme glycerol-3-phosphate acyltransferase esterifies an acyl-group to the sn-1 position of sn-glycerol 3-phosphate to form 1-acyl-sn-glycerol 3-phosphate (lysophosphatidic acid or LPA). Third, the enzyme 1-acyl-sn-glycerol-3-phosphate acyltransferase converts LPA into phosphatidic acid (PA or 1,2-diacyl-sn-glycerol 3-phosphate) by esterifying an acyl-group to the sn-2 position of the glycerol backbone. PA is then transferred to the inner mitochondrial membrane to continue cardiolipin synthesis. Fourth, magnesium-dependent phosphatidate cytidylyltransferase catalyzes the conversion of PA into CDP-diacylglycerol. Fifth, CDP-diacylglycerol--glycerol-3-phosphate 3-phosphatidyltransferase synthesizes phosphatidylglycerophosphate (PGP). Sixth, phosphatidylglycerophosphatase and protein-tyrosine phosphatase dephosphorylates PGP to form phosphatidylglycerol (PG). Last, cardiolipin synthase catalyzes the synthesis of cardiolipin by transferring a phosphatidyl group from a second CDP-diacylglycerol to PG. It requires a divalent metal cation cofactor.

Steps:
1. NADH + Dihydroxyacetone phosphate + Hydrogen Ion => NAD + Glycerol 3-phosphate; enzyme: Glycerol-3-phosphate dehydrogenase [NAD(+)], cytoplasmic (Gpd1l)
2. Oleoyl-CoA + Glycerol 3-phosphate => Coenzyme A + LPA(18:1(9Z)/0:0); enzyme: Glycerol-3-phosphate acyltransferase 2, mitochondrial (Gpat2)
3. Clupanodonoyl-CoA + LPA(18:1(9Z)/0:0) => Coenzyme A + PA(18:1(9Z)/22:5(7Z,10Z,13Z,16Z,19Z)); enzyme: 1-acylglycerol-3-phosphate O-acyltransferase 1
4. Transport: PA(18:1(9Z)/22:5(7Z,10Z,13Z,16Z,19Z)) [Mitochondrial Outer Membrane] => PA(18:1(9Z)/22:5(7Z,10Z,13Z,16Z,19Z)) [Mitochondrial Inner Membrane]
5. Cytidine triphosphate + PA(18:1(9Z)/22:5(7Z,10Z,13Z,16Z,19Z)) => CDP-DG(18:1(9Z)/22:5(7Z,10Z,13Z,16Z,19Z)) + Pyrophosphate; enzyme: Phosphatidate cytidylyltransferase (Cds2); EC 2.7.7.41
6. CDP-DG(18:1(9Z)/22:5(7Z,10Z,13Z,16Z,19Z)) + Glycerol 3-phosphate => Cytidine monophosphate + PGP(18:1(9Z)/22:5(7Z,10Z,13Z,16Z,19Z)); enzyme: CDP-diacylglycerol--glycerol-3-phosphate 3-phosphatidyltransferase (Pgs1); EC 2.7.8.5
7. Water + PGP(18:1(9Z)/22:5(7Z,10Z,13Z,16Z,19Z)) => PG(18:1(9Z)/22:5(7Z,10Z,13Z,16Z,19Z)) + Phosphate; enzyme: Phosphatidylglycerophosphatase and protein-tyrosine phosphatase 1 (Ptpmt1)
8. CDP-DG(22:5(4Z,7Z,10Z,13Z,16Z)/20:4(5Z,8Z,11Z,14Z)) + PG(18:1(9Z)/22:5(7Z,10Z,13Z,16Z,19Z)) => Cytidine monophosphate + CL(18:1(9Z)/22:5(7Z,10Z,13Z,16Z,19Z)/22:5(4Z,7Z,10Z,13Z,16Z)/20:4(5Z,8Z,11Z,14Z)); enzyme: Cardiolipin synthase (CMP-forming) (Crls1)

Linked pathways:
Glycolysis via Dihydroxyacetone phosphate

Proteins:
Phosphatidate cytidylyltransferase (Cds2, G3V8W2); Phosphatidylglycerophosphatase and protein-tyrosine phosphatase 1 (Ptpmt1, G3V7B6); CDP-diacylglycerol--glycerol-3-phosphate 3-phosphatidyltransferase (Pgs1, D4A5W8); Cardiolipin synthase (CMP-forming) (Crls1, Q5U2V5); Glycerol-3-phosphate dehydrogenase [NAD(+)] (Gpd1l, D3ZAP9); Glycerol-3-phosphate acyltransferase 2, mitochondrial (Gpat2, D3ZI76); 1-acylglycerol-3-phosphate O-acyltransferase 1

Metabolites:
CDP-DG(18:1(9Z)/22:5(7Z,10Z,13Z,16Z,19Z)); CDP-DG(22:5(4Z,7Z,10Z,13Z,16Z)/20:4(5Z,8Z,11Z,14Z)); CL(18:1(9Z)/22:5(7Z,10Z,13Z,16Z,19Z)/22:5(4Z,7Z,10Z,13Z,16Z)/20:4(5Z,8Z,11Z,14Z)); Clupanodonoyl-CoA; Coenzyme A; Cytidine monophosphate; Cytidine triphosphate; Dihydroxyacetone phosphate; Glycerol 3-phosphate; Hydrogen Ion; LPA(18:1(9Z)/0:0); NAD; NADH; Oleoyl-CoA; PA(18:1(9Z)/22:5(7Z,10Z,13Z,16Z,19Z)); PG(18:1(9Z)/22:5(7Z,10Z,13Z,16Z,19Z)); PGP(18:1(9Z)/22:5(7Z,10Z,13Z,16Z,19Z)); Phosphate; Pyrophosphate; Water

References:
PMID 15057822, PMID 22673903, PMID 15489334, PMID 15632090